Murein Recycling in Geobacter metallireducens GS-15
Subsystem of Geobacter metallireducens GS-15 (cnapy-org/metabolic-pathway-maps), a genome-scale metabolic model of Geobacter metallireducens GS-15. It holds 38 reactions and 19 genes.

1. D-alanine-D-alanine dipeptidase, EC 3.4.13.22
   D-Alanyl-D-alanine + H2O -> 2 D-Alanine  (cytosol)

2. Murein D,D-endopeptidase (murein3px4p) (periplasm)
   H2O + Two disacharide linked murein units, tripeptide crosslinked tetrapeptide (A2pm->D-ala) (middle of chain) -> Two linked disacharide tetrapeptide and tripeptide murein units (uncrosslinked, middle of chain)  (periplasm)

3. Murein lytic transglycosylase (murein4p3p) (periplasm)
   Two linked disacharide tetrapeptide and tripeptide murein units (uncrosslinked, middle of chain) -> N-Acetyl-D-glucosamine(anhydrous)N-Acetylmuramyl-tripeptide + N-Acetyl-D-glucosamine(anhydrous)N-Acetylmuramyl-tetrapeptide  (periplasm)
   Genes: Gmet_2556 or Gmet_1953 or Gmet_1377 or Gmet_2481 or Gmet_3262

4. N-Acetyl-D-glucosamine(anhydrous)N-Acetylmuramyl-tripeptide amidase (periplasm)
   N-Acetyl-D-glucosamine(anhydrous)N-Acetylmuramyl-tripeptide + H2O -> L-alanine-D-glutamate-meso-2,6-diaminoheptanedioate + N-Acetyl-D-glucosamine(anhydrous)N-Acetylmuramic acid  (periplasm)
   Genes: Gmet_1188 or Gmet_1425

5. Tripeptide (LalaDgluMdap) transport via ABC system (periplasm)
   L-alanine-D-glutamate-meso-2,6-diaminoheptanedioate [periplasm] + ATP [cytosol] + H2O [cytosol] -> L-alanine-D-glutamate-meso-2,6-diaminoheptanedioate [cytosol] + ADP [cytosol] + H+ [cytosol] + Phosphate [cytosol]

6. L-alanyl-gamma-D-glutamyl-meso-diaminopimelate hydrolase
   L-alanine-D-glutamate-meso-2,6-diaminoheptanedioate + H2O -> Meso-2,6-Diaminoheptanedioate + L-alanine-D-glutamate  (cytosol)

7. L-alanyl-gamma-glutamate epimerase, EC 5.1.1.20
   L-alanine-D-glutamate <-> L-alanine-L-glutamate  (cytosol)

8. L-alanyl-gamma-L-glutamate peptidase, EC 3.4.13.18
   L-alanine-L-glutamate + H2O -> L-Alanine + L-Glutamate  (cytosol)

9. UDP-N-acetylmuramate:L-alanyl-gamma-D-glutamyl-meso-diaminopimelate ligase
   L-alanine-D-glutamate-meso-2,6-diaminoheptanedioate + ATP + UDP-N-acetylmuramate -> ADP + H+ + Phosphate + UDP-N-acetylmuramoyl-L-alanyl-D-gamma-glutamyl-meso-2,6-diaminopimelate  (cytosol)

10. GlcNAc-anhMurNAc transport in via proton symport (periplasm)
   N-Acetyl-D-glucosamine(anhydrous)N-Acetylmuramic acid [periplasm] + H+ [periplasm] -> N-Acetyl-D-glucosamine(anhydrous)N-Acetylmuramic acid [cytosol] + H+ [cytosol]

11. N-Acetyl-D-glucosamine(anhydrous)N-Acetylmuramyl beta -1,4-N-acetylglucosaminidase
   N-Acetyl-D-glucosamine(anhydrous)N-Acetylmuramic acid + H2O -> N-Acetyl-D-glucosamine + 1,6-anhydrous-N-Acetylmuramate  (cytosol)
   Genes: Gmet_3177 or Gmet_2918 or Gmet_0833

12. N-acetylglucosamine kinase, EC 2.7.1.59
   N-Acetyl-D-glucosamine + ATP -> N-Acetyl-D-glucosamine 6-phosphate + ADP + H+  (cytosol)

13. 1,6-anhydrous-N-Acetylmuramate kinase
   1,6-anhydrous-N-Acetylmuramate + ATP + H2O -> N-acetylmuramate 6-phosphate + ADP + H+  (cytosol)

14. GlcNAc-anhMurNAc tripeptide transport in via proton symport (periplasm)
   N-Acetyl-D-glucosamine(anhydrous)N-Acetylmuramyl-tripeptide [periplasm] + H+ [periplasm] -> N-Acetyl-D-glucosamine(anhydrous)N-Acetylmuramyl-tripeptide [cytosol] + H+ [cytosol]

15. N-Acetyl-D-glucosamine(anhydrous)N-Acetylmuramyl-tripeptide amidase
   N-Acetyl-D-glucosamine(anhydrous)N-Acetylmuramyl-tripeptide + H2O -> L-alanine-D-glutamate-meso-2,6-diaminoheptanedioate + N-Acetyl-D-glucosamine(anhydrous)N-Acetylmuramic acid  (cytosol)
   Genes: Gmet_1188 or Gmet_1425

16. N-Acetyl-D-glucosamine(anhydrous)N-Acetylmuramyl-tripeptide beta -1,4-N-acetylglucosaminidase
   N-Acetyl-D-glucosamine(anhydrous)N-Acetylmuramyl-tripeptide + H2O -> N-Acetyl-D-glucosamine + 1,6-anhydrous-N-Acetylmuramyl-tripeptide  (cytosol)
   Genes: Gmet_3177 or Gmet_2918 or Gmet_0833

17. Anhydrous-N-Acetylmuramyl-tripeptide amidase
   1,6-anhydrous-N-Acetylmuramyl-tripeptide + H2O -> L-alanine-D-glutamate-meso-2,6-diaminoheptanedioate + 1,6-anhydrous-N-Acetylmuramate  (cytosol)
   Genes: Gmet_1188 or Gmet_1425

18. N-Acetyl-D-glucosamine(anhydrous)N-Acetylmuramyl-tetrapeptide amidase (periplasm)
   N-Acetyl-D-glucosamine(anhydrous)N-Acetylmuramyl-tetrapeptide + H2O -> L-alanine-D-glutamate-meso-2,6-diaminoheptanedioate-D-alanine + N-Acetyl-D-glucosamine(anhydrous)N-Acetylmuramic acid  (periplasm)
   Genes: Gmet_1188 or Gmet_1425

19. Tetrapeptide L,D-carboxypeptidase (periplasm)
   L-alanine-D-glutamate-meso-2,6-diaminoheptanedioate-D-alanine + H2O -> L-alanine-D-glutamate-meso-2,6-diaminoheptanedioate + D-Alanine  (periplasm)

20. Tetrapeptide (LalaDgluMdapDala) transport via ABC system (periplasm)
   L-alanine-D-glutamate-meso-2,6-diaminoheptanedioate-D-alanine [periplasm] + ATP [cytosol] + H2O [cytosol] -> L-alanine-D-glutamate-meso-2,6-diaminoheptanedioate-D-alanine [cytosol] + ADP [cytosol] + H+ [cytosol] + Phosphate [cytosol]

21. Tetrapeptide L,D-carboxypeptidase
   L-alanine-D-glutamate-meso-2,6-diaminoheptanedioate-D-alanine + H2O -> L-alanine-D-glutamate-meso-2,6-diaminoheptanedioate + D-Alanine  (cytosol)

22. UDP-N-acetylmuramate:L-alanyl-gamma-D-glutamyl-meso-diaminopimelate-D-alanine ligase
   L-alanine-D-glutamate-meso-2,6-diaminoheptanedioate-D-alanine + ATP + UDP-N-acetylmuramate -> ADP + H+ + Phosphate + UDP-N-acetylmuramoyl-L-alanyl-D-gamma-glutamyl-meso-2,6-diaminopimelate-D-alanine  (cytosol)

23. UDP-N-acetylmuramoyl-L-alanyl-D-gamma-glutamyl-meso-2,6-diaminopimelate-D-alanine L,D-carboxypeptidase
   H2O + UDP-N-acetylmuramoyl-L-alanyl-D-gamma-glutamyl-meso-2,6-diaminopimelate-D-alanine -> D-Alanine + UDP-N-acetylmuramoyl-L-alanyl-D-gamma-glutamyl-meso-2,6-diaminopimelate  (cytosol)

24. N-Acetyl-D-glucosamine(anhydrous)N-Acetylmuramyl-tetrapeptide L,D-carboxypeptidase (periplasmic)
   N-Acetyl-D-glucosamine(anhydrous)N-Acetylmuramyl-tetrapeptide + H2O -> D-Alanine + N-Acetyl-D-glucosamine(anhydrous)N-Acetylmuramyl-tripeptide  (periplasm)

25. GlcNAc-anhMurNAc tetrapeptide transport in via proton symport (periplasm)
   N-Acetyl-D-glucosamine(anhydrous)N-Acetylmuramyl-tetrapeptide [periplasm] + H+ [periplasm] -> N-Acetyl-D-glucosamine(anhydrous)N-Acetylmuramyl-tetrapeptide [cytosol] + H+ [cytosol]

26. N-Acetyl-D-glucosamine(anhydrous)N-Acetylmuramyl-tetrapeptide amidase
   N-Acetyl-D-glucosamine(anhydrous)N-Acetylmuramyl-tetrapeptide + H2O -> L-alanine-D-glutamate-meso-2,6-diaminoheptanedioate-D-alanine + N-Acetyl-D-glucosamine(anhydrous)N-Acetylmuramic acid  (cytosol)
   Genes: Gmet_1188 or Gmet_1425

27. N-Acetyl-D-glucosamine(anhydrous)N-Acetylmuramyl-tetrapeptide L,D-carboxypeptidase
   N-Acetyl-D-glucosamine(anhydrous)N-Acetylmuramyl-tetrapeptide + H2O -> D-Alanine + N-Acetyl-D-glucosamine(anhydrous)N-Acetylmuramyl-tripeptide  (cytosol)

28. N-Acetyl-D-glucosamine(anhydrous)N-Acetylmuramyl-tetrapeptide beta -1,4-N-acetylglucosaminidase
   N-Acetyl-D-glucosamine(anhydrous)N-Acetylmuramyl-tetrapeptide + H2O -> N-Acetyl-D-glucosamine + 1,6-anhydrous-N-Acetylmuramyl-tetrapeptide  (cytosol)
   Genes: Gmet_3177 or Gmet_2918 or Gmet_0833

29. Anhydrous-N-Acetylmuramyl-tetrapeptide amidase
   1,6-anhydrous-N-Acetylmuramyl-tetrapeptide + H2O -> L-alanine-D-glutamate-meso-2,6-diaminoheptanedioate-D-alanine + 1,6-anhydrous-N-Acetylmuramate  (cytosol)
   Genes: Gmet_1188 or Gmet_1425

30. Anhydrous-N-Acetylmuramyl-tetrapeptide L,D-carboxypeptidase
   1,6-anhydrous-N-Acetylmuramyl-tetrapeptide + H2O -> D-Alanine + 1,6-anhydrous-N-Acetylmuramyl-tripeptide  (cytosol)

31. Murein D,D-endopeptidase (murein5px4p) (periplasm)
   H2O + Two disacharide linked murein units, pentapeptide crosslinked tetrapeptide (A2pm->D-ala) (middle of chain) -> Two linked disacharide pentapeptide and tetrapeptide murein units (uncrosslinked, middle of chain)  (periplasm)

32. Murein D,D-endopeptidase (murein4px4px4p) (periplasm)
   H2O + Three disacharide linked murein units (tetrapeptide crosslinked tetrapeptide (A2pm->D-ala) & tetrapeptide corsslinked tetrapeptide (A2pm->D-ala)) (middle of chain) -> Three disacharide linked murein units (tetrapeptide crosslinked tetrapeptide (A2pm->D-ala), one uncrosslinked tetrapaptide) (middle of chain)  (periplasm)

33. Murein lytic transglycosylase (murein4px4p4p) (periplasm)
   Three disacharide linked murein units (tetrapeptide crosslinked tetrapeptide (A2pm->D-ala), one uncrosslinked tetrapaptide) (middle of chain) -> N-Acetyl-D-glucosamine(anhydrous)N-Acetylmuramyl-tetrapeptide + Two disacharide linked murein units, tetrapeptide corsslinked tetrapeptide (A2pm->D-ala) (middle of chain)  (periplasm)
   Genes: Gmet_2556 or Gmet_1953 or Gmet_1377 or Gmet_2481 or Gmet_3262

34. Murein D,D-endopeptidase (murein4px4p) (periplasm)
   H2O + Two disacharide linked murein units, tetrapeptide corsslinked tetrapeptide (A2pm->D-ala) (middle of chain) -> Two linked disacharide tetrapeptide murein units (uncrosslinked, middle of chain)  (periplasm)

35. Murein lytic transglycosylase (murein4p4p) (periplasm)
   Two linked disacharide tetrapeptide murein units (uncrosslinked, middle of chain) -> 2 N-Acetyl-D-glucosamine(anhydrous)N-Acetylmuramyl-tetrapeptide  (periplasm)
   Genes: Gmet_2556 or Gmet_1953 or Gmet_1377 or Gmet_2481 or Gmet_3262

36. Murein L,D-endopeptidase (murein3px3p) (periplasm)
   H2O + Two disacharide linked murein units, tripeptide crosslinked tripeptide (A2pm->A2pm) (middle of chain) -> Two linked disacharide tripeptide murein units (uncrosslinked, middle of chain)  (periplasm)
   Genes: Gmet_1238 or Gmet_2530 or Gmet_1854 or Gmet_1681 or Gmet_0348 or Gmet_1750 or Gmet_2529 or Gmet_3012 or Gmet_1350

37. Murein lytic transglycosylase (murein3p3p) (periplasm)
   Two linked disacharide tripeptide murein units (uncrosslinked, middle of chain) -> 2 N-Acetyl-D-glucosamine(anhydrous)N-Acetylmuramyl-tripeptide  (periplasm)
   Genes: Gmet_2556 or Gmet_1953 or Gmet_1377 or Gmet_2481 or Gmet_3262

38. Murein L,D-endopeptidase (murein5px3p) (periplasm)
   H2O + Two disacharide linked murein units, pentapeptide corsslinked tripeptide (A2pm->A2pm) (middle of chain) -> Two linked disacharide pentapeptide and tripeptide murein units (uncrosslinked, middle of chain)  (periplasm)
   Genes: Gmet_1238 or Gmet_2530 or Gmet_1854 or Gmet_1681 or Gmet_0348 or Gmet_1750 or Gmet_2529 or Gmet_3012 or Gmet_1350

Genes: Gmet_1188, Gmet_1425, Gmet_3177, Gmet_2918, Gmet_0833, Gmet_1238, Gmet_2530, Gmet_1854, Gmet_1681, Gmet_0348, Gmet_1750, Gmet_2529, Gmet_3012, Gmet_1350, Gmet_2556, Gmet_1953, Gmet_1377, Gmet_2481, Gmet_3262